Aminobenzoate degradation in Escherichia coli 8 0566
Subsystem of AGORA2 Escherichia coli 8 0566, a genome-scale metabolic model of Escherichia coli 8 0566, version 2.01. It holds 6 reactions and 7 genes.

reaction | equation | compartment | EC | gene rule | PMID
4HBZCL: 4 hydroxybenzoate carboxy lyase phenol forming | 4-hydroxybenzoate + H+ <-> CO2 + Phenol | cytosol | - | BE82_RS01170 | -
4NTPPH2: 4-Nitrophenyl phosphate phosphohydrolase | 4-nitrophenyl phosphate(2-) + H2O -> H+ + phosphate + 4-Hydroxynitrobenzene, p-Nitrophenol | cytosol | 3.1.3.1, 3.1.3.2, 3.1.3.41 | WP_000814403.1 or BE82_RS19555 | -
AAT: ATP:anthranilate N-adenylyltransferase | anthranilate + ATP <-> N-Adenylylanthranilate + Diphosphate | cytosol | - | BE82_RS20515 | -
ABZOOR: 4-aminobenzoate,NADPH:oxygen oxidoreductase (1-hydroxylating, decarboxylating) | 4-Aminobenzoate + 2 H+ + NADPH + O2 -> 4-Aminophenol + CO2 + H2O + NADP+ | cytosol | - | BE82_RS00405 or WP_001175460.1 | -
ABZOR: 4-aminobenzoate,NADH:oxygen oxidoreductase (1-hydroxylating, decarboxylating) | 4-Aminobenzoate + 2 H+ + NADH + O2 -> 4-Aminophenol + CO2 + H2O + NAD+ | cytosol | - | WP_001175460.1 or BE82_RS00405 | -
BZAMAH: Acylamide aminohydrolase | Benzamide + H2O -> benzoate + Ammonium | cytosol | 3.5.1.4 | BE82_RS20250 | -